655813.19 (emmamglass/ProbioticsAndWomensHealth): Purine metabolism
Organism: Streptococcus oralis ATCC 35037
75 reactions and 69 genes.
The model file names no subsystems; reactions are grouped by the subsystem or pathway that their identifiers have in BiGG, VMH, KEGG or MetaCyc, so a group may be only a fragment of its pathway.
Identifiers like sor:SOR_0043 are KEGG genes, often of other species, which seem to stand in for this genome's matching genes.

1. Glutamine Ribosylpyrophosphate 5-Phosphate Amidotransferase (rxn28100_c), EC 2.4.2.14
   H2O + L-Glutamine + PRPP => 5-Phosphoribosylamine + PPi + L-Glutamate + H+  (cytosol)
   Genes: sor:SOR_0043 or vao:FA707_06060

2. Phosphoribosylglycinamide Synthetase (rxn27916_c), EC 6.3.4.13
   ATP + Glycine + 5-Phosphoribosylamine => ADP + Phosphate + H+ + GAR  (cytosol)
   Genes: stv:V470_00255

3. Phosphoribosylglycinamide Formyltransferase (rxn32750_c), EC 2.1.2.2
   10-Formyltetrahydrofolate + GAR <=> H+ + Tetrahydrofolate + N-Formyl-GAR  (cytosol)
   Genes: stv:V470_00245

4. 10-Formyltetrahydrofolate:5'-phosphoribosyl-5-amino-4- (rxn27692_c), EC 2.1.2.3
   10-Formyltetrahydrofolate + AICAR <=> FAICAR + Tetrahydrofolate  (cytosol)
   Genes: sgw:D7D53_08805

5. IMP 1,2-hydrolase (decyclizing) (rxn30710_c), EC 2.1.2.3, 3.5.4.10
   FAICAR => H2O + IMP  (cytosol)
   Genes: sgw:D7D53_08805

6. ADENYLOSUCCINATE-SYNTHASE-RXN (rxn27686_c), EC 6.3.4.4
   GTP + L-Aspartate + IMP => Adenylosuccinate + Phosphate + GDP + 2 H+  (cytosol)
   Genes: sor:SOR_0021

7. 6-N-(1,2-dicarboxyethyl)AMP AMP-lyase (rxn27708_c), EC 4.3.2.2
   Adenylosuccinate <=> AMP + Fumarate  (cytosol)
   Genes: stv:V470_00290

8. 6-N-(1,2-Dicarboxyethyl)Amp Amp-Lyase (rxn35698_c), EC 4.3.2.2
   SAICAR <=> Fumarate + AICAR  (cytosol)
   Genes: stv:V470_00290

9. 5'-AMP nucleotidase (rxn30907_c), EC 3.1.3.5, 3.1.3.99
   H2O + IMP <=> Phosphate + Inosine  (cytosol)
   Genes: stv:V470_09500

10. IMP dehydrogenase (rxn27944_c), EC 1.1.1.205
   H2O + NAD + IMP <=> NADH + H+ + XMP  (cytosol)
   Genes: std:SPPN_11335 or stab:STABA_v1c09680

11. Gmp Synthetase (rxn27919_c), EC 6.3.4.1, 6.3.5.2
   XMP + ATP + NH3 => PPi + AMP + 3 H+ + GMP  (cytosol)
   Genes: sor:SOR_1131 or stv:V470_05550

12. Guanylate Kinase (rxn32176_c), EC 2.7.4.8
   ATP + H+ + GMP <=> ADP + GDP  (cytosol)
   Genes: smb:smi_1628

13. 5'-AMP nucleotidase (rxn30908_c), EC 3.1.3.5
   H2O + GMP <=> Phosphate + Guanosine  (cytosol)
   Genes: stv:V470_09500

14. Inosine-5'-Phosphate:Nadp+ Oxidoreductase (Aminating) (rxn00837_c), EC 1.6.6.8, 1.7.1.7
   NADPH + 2 H+ + GMP => NADP + NH3 + IMP  (cytosol)
   Genes: stv:V470_04045

15. GMP synthase (rxn38134_c), EC 6.3.5.2
   H2O + ATP + L-Glutamine + XMP => PPi + AMP + L-Glutamate + 3 H+ + GMP  (cytosol)
   Genes: sor:SOR_1131 or stv:V470_05550

16. Xanthosine 5'-Phosphate Phosphohydrolase (rxn33762_c), EC 3.1.3.5
   H2O + XMP => Phosphate + Xanthosine  (cytosol)
   Genes: stv:V470_09500

17. Phosphoribosylformylglycinamidine Synthase (rxn32174_c), EC 6.3.5.3
   H2O + ATP + L-Glutamine + N-Formyl-GAR => ADP + Phosphate + L-Glutamate + 5'-Phosphoribosylformylglycinamidine + H+  (cytosol)
   Genes: sor:SOR_0042

18. Phosphoribosylformylglycinamidine Cyclo-Ligase (rxn32851_c), EC 6.3.3.1
   ATP + 5'-Phosphoribosylformylglycinamidine <=> ADP + Phosphate + H+ + AIR  (cytosol)
   Genes: sgo:SGO_0037 or bpro:PMF13cell1_05378

19. 5-Amino-1-(5-Phospho-D-Ribosyl)Imidazole:Carbon-Dioxide Ligase (Adp-Forming) (rxn05114_c), EC 6.3.4.18
   AIR + ATP + H2CO3 => 5-phosphoribosyl-5-carboxyaminoimidazole + ADP + Phosphate + 2 H+  (cytosol)
   Genes: stv:V470_00265

20. Adenylate Cyclase, Nucleus (rxn35429_c), EC 4.6.1.1
   ATP => cAMP + PPi + H+  (cytosol)
   Genes: niy:FQ775_12095 or lbo:LBWT_16550 or lfs:HFV01_24045 or arp:NIES39_E02730 or ter:Tery_3412 or bof:FQV39_14950 or aba:Acid345_2395

21. Guanylate Cyclase, Nucleus (rxn35443_c), EC 4.6.1.1, 4.6.1.2
   GTP => cGMP + PPi + H+  (cytosol)
   Genes: niy:FQ775_12095 or lbo:LBWT_16550 or lfs:HFV01_24045 or arp:NIES39_E02730 or ter:Tery_3412 or bof:FQV39_14950 or aba:Acid345_2395

22. 2'-Deoxyguanosine 5'-diphosphate:oxidized-thioredoxin (rxn30429_c), EC 1.17.4.1
   GDP + trdrd <=> H2O + dGDP + trdox  (cytosol)
   Genes: stv:V470_10640 or rmr:Rmar_0431 or strn:SNAG_1083 or abi:Aboo_1160 or jpo:G7058_09485

23. Dgmp Phosphotransferase (rxn32939_c), EC 2.7.4.12, 2.7.4.8
   dGMP + ATP + H+ <=> ADP + dGDP  (cytosol)
   Genes: smb:smi_1628

24. dATP:pyruvate O2-phosphotransferase (rxn35430_c), EC 2.7.1.40
   Phosphoenolpyruvate + H+ + dGDP <=> Pyruvate + dGTP  (cytosol)
   Genes: stv:V470_05355

25. GTP:pyruvate 2-O-phosphotransferase (rxn35442_c), EC 2.7.1.40
   GDP + Phosphoenolpyruvate + H+ <=> Pyruvate + GTP  (cytosol)
   Genes: stv:V470_05355

26. dATP:pyruvate 2-O-phosphotransferase (rxn35439_c), EC 2.7.1.40
   Phosphoenolpyruvate + H+ + dADP <=> Pyruvate + dATP  (cytosol)
   Genes: stv:V470_05355

27. Dadp Phosphotransferase (rxn31847_c), EC 2.7.4.6
   ATP + dADP <=> ADP + dATP  (cytosol)
   Genes: sor:SOR_1711

28. 2'-Deoxyguanosine 5'-triphosphate diphosphohydrolase (rxn32974_c), EC 3.6.1.-, 3.6.1.19
   H2O + dGTP => PPi + 2 H+ + dGMP  (cytosol)
   Genes: ntr:B0W44_04475 or sor:SOR_0347

29. 2'-Deoxyguanosine 5'-monophosphate phosphohydrolase (rxn32378_c), EC 3.1.3.5
   H2O + dGMP => Phosphate + Deoxyguanosine  (cytosol)
   Genes: stv:V470_09500

30. Dgdp Phosphotransferase (rxn33383_c), EC 2.7.4.6
   ATP + dGDP <=> ADP + dGTP  (cytosol)
   Genes: sor:SOR_1711

31. 2'-Deoxyadenosine 5'-diphosphate:oxidized-thioredoxin (rxn30428_c), EC 1.17.4.1
   ADP + trdrd <=> H2O + dADP + trdox  (cytosol)
   Genes: stv:V470_10640 or rmr:Rmar_0431 or strn:SNAG_1083 or abi:Aboo_1160 or jpo:G7058_09485

32. Atp:Damp Phosphotransferase (rxn32473_c), EC 2.7.4.11, 2.7.4.3
   ATP + H+ + dAMP <=> ADP + dADP  (cytosol)
   Genes: ctyk:CTK_C23050 or sor:SOR_1757

33. 3.6.4.9-RXN (rxn38233_c), EC 3.6.1.15, 3.6.1.3, 3.6.1.5
   H2O + ATP => ADP + Phosphate + H+  (cytosol)
   Genes: aaxa:NCTC10138_00241 or saf:SULAZ_1426 or dvl:Dvul_0060 or spv:SPH_0816 or prf:PeribacterA2_0184 or slp:Slip_1662 or tbi:Tbis_2120

34. Sulfate Adenylyltransferase (rxn33490_c), EC 2.7.7.4
   APS + PPi => Sulfate + ATP  (cytosol)
   Genes: cfm:BJL90_12025 or rpe:RPE_1761 or bob:GN304_01215 or gur:Gura_3828 or bvl:BF3285c1_0489 or fer:FNB15_04195

35. Adenylylsulfate Kinase (rxn27688_c), EC 2.7.1.25
   ATP + APS <=> 3-phosphoadenylylsulfate + ADP + H+  (cytosol)
   Genes: cfm:BJL90_12025 or rpe:RPE_1761 or bob:GN304_01215 or gur:Gura_3828 or bvl:BF3285c1_0489 or fer:FNB15_04195

36. Diphosphate 5-Phospho-Alpha-D-Ribosyltransferase (rxn32386_c), EC 2.4.2.22, 2.4.2.7, 2.4.2.8
   PRPP + Guanine => GMP + PPi + H+  (cytosol)
   Genes: syf:Synpcc7942_2454 or sor:SOR_0461 or strn:SNAG_0012 or pchi:PC41400_10305 or sor:SOR_1461

37. 1-(5'-Phosphoribosyl)-5-Amino-4-Imidazolecarboxamide:Pyrophosphate Phosphoribosyltransferase (rxn03039_c), EC 2.4.2.7
   5-Amino-4-imidazolecarboxyamide + PRPP => AICAR + PPi + H+  (cytosol)
   Genes: syf:Synpcc7942_2454 or sor:SOR_1461

38. APS:ATP adenylyltransferase (rxn35431_c), EC 2.7.7.53
   ATP + APS => AppppA + Sulfate + H+  (cytosol)
   Genes: ave:Arcve_1131 or mmal:CKJ54_13250

39. Bis(5'-Nucleosyl)-Tetraphosphatase (Symmetrical) (rxn35438_c), EC 3.6.1.41
   H2O + AppppA <=> 2 ADP  (cytosol)
   Genes: pne:Pnec_0262

40. P1,P4-Bis(5'-Adenosyl)-Tetraphosphate Adenylohydrolase (rxn00133_c), EC 3.6.1.17, 3.6.1.61
   H2O + AppppA <=> ATP + AMP + H+  (cytosol)
   Genes: ttn:TTX_1445

41. ADP:ATP adenylyltransferase (rxn35428_c), EC 2.7.7.53
   ATP + ADP => Phosphate + H+ + AppppA  (cytosol)
   Genes: ave:Arcve_1131 or mmal:CKJ54_13250

42. 5-carboxyamino-1-(5-phospho-D-ribosyl)imidazole carboxymutase (rxn05115_c), EC 5.4.99.18
   5'-Phosphoribosyl-4-carboxy-5-aminoimidazole => 5-phosphoribosyl-5-carboxyaminoimidazole + H+  (cytosol)
   Genes: sip:N597_09430

43. Xmp:Pyrophosphate Phosphoribosyltransferase (rxn33365_c), EC 2.4.2.22, 2.4.2.8
   XAN + PRPP => PPi + H+ + XMP  (cytosol)
   Genes: sor:SOR_0461 or strn:SNAG_0012 or pchi:PC41400_10305

44. Urate,Nadh:Oxygen Oxidoreductase (5-Hydroxyisourate Forming) (rxn16356_c), EC 1.14.13.113
   Urate + NADH + O2 + H+ => 5-Hydroxyisourate + H2O + NAD  (cytosol)
   Genes: kgy:EHF36_08190

45. GTP diphosphohydrolase (diphosphate-forming) (rxn33568_c), EC 3.6.1.19, 3.6.1.8
   H2O + GTP => PPi + 2 H+ + GMP  (cytosol)
   Genes: ntr:B0W44_04475 or sor:SOR_0347

46. Deoxyguanosine:orthophosphate ribosyltransferase (rxn01446_c), EC 2.4.2.1, 2.4.2.4
   Guanine + deoxyribose-1-phosphate => Deoxyguanosine + Phosphate  (cytosol)
   Genes: sor:SOR_1519 or sor:SOR_1186 or smb:smi_0879

47. Deoxyinosine:orthophosphate ribosyltransferase (rxn01985_c), EC 2.4.2.1, 2.4.2.4
   HYXN + deoxyribose-1-phosphate => Deoxyinosine + Phosphate  (cytosol)
   Genes: sor:SOR_1519 or sor:SOR_1186 or smb:smi_0879

48. Hypoxanthine Phosphoribosyltransferase (rxn32969_c), EC 2.4.2.8
   PRPP + HYXN => PPi + H+ + IMP  (cytosol)
   Genes: strn:SNAG_0012

49. 2',3'-Cyclic GMP 3'-nucleotidohydrolase (rxn19339_c), EC 3.1.4.16
   2',3'-Cyclic GMP + H2O <=> Gp + H+  (cytosol)
   Genes: stv:V470_09500

50. 3'-nucleotidase (GMP) (rxn17765_c), EC 3.1.3.6
   H2O + Gp => Phosphate + Guanosine  (cytosol)
   Genes: stv:V470_09500

51. 2',3'-Cyclic AMP 3'-nucleotidohydrolase (rxn19338_c), EC 3.1.4.16
   2',3'-Cyclic AMP + H2O <=> 3'-AMP + H+  (cytosol)
   Genes: stv:V470_09500

52. 3'-Adenosine monophosphate phosphohydrolase (rxn17763_c), EC 3.1.3.6
   H2O + 3'-AMP => Phosphate + Adenosine  (cytosol)
   Genes: stv:V470_09500

53. Purine Nucleoside Phosphorylase (rxn30188_c), EC 2.4.2.1
   Adenosine + Phosphate <=> Adenine + Ribose 1-phosphate  (cytosol)
   Genes: sor:SOR_1519 or sor:SOR_1186 or smb:smi_0879

54. ADENPRIBOSYLTRAN-RXN (rxn38024_c), EC 2.4.2.7, 2.4.2.8
   Adenine + PRPP => AMP + PPi + H+  (cytosol)
   Genes: syf:Synpcc7942_2454 or strn:SNAG_0012 or sor:SOR_1461

55. Deoxyadenosine:orthophosphate ribosyltransferase (rxn01859_c), EC 2.4.2.1
   Adenine + deoxyribose-1-phosphate => Deoxyadenosine + Phosphate  (cytosol)
   Genes: sor:SOR_1519 or sor:SOR_1186 or smb:smi_0879

56. Inosine:Phosphate Alpha-D-Ribosyltransferase (rxn01358_c), EC 2.4.2.1, 2.4.2.15
   HYXN + Ribose 1-phosphate => Inosine + Phosphate  (cytosol)
   Genes: sor:SOR_1519 or sor:SOR_1186 or smb:smi_0879

57. Xanthosine:Orthophosphate Ribosyltransferase (rxn33382_c), EC 2.4.2.-, 2.4.2.1
   XAN + Ribose 1-phosphate => Xanthosine + Phosphate  (cytosol)
   Genes: sor:SOR_1519 or sor:SOR_1186 or smb:smi_0879

58. Purine Nucleoside Phosphorylase (rxn30189_c), EC 2.4.2.1, 2.4.2.15
   Guanine + Ribose 1-phosphate => Guanosine + Phosphate  (cytosol)
   Genes: sor:SOR_1519 or sor:SOR_1186 or smb:smi_0879

59. 5'-Nucleotidase (rxn31973_c), EC 3.1.3.5
   H2O + AMP => Phosphate + Adenosine  (cytosol)
   Genes: stv:V470_09500

60. 2'-Deoxyadenosine 5'-monophosphate phosphohydrolase (rxn33474_c), EC 3.1.3.5
   dAMP + H2O => Phosphate + Deoxyadenosine  (cytosol)
   Genes: stv:V470_09500

61. Adp-Ribose Pyrophosphatase (rxn28560_c), EC 3.6.1.-, 3.6.1.13, 3.6.1.21
   ADPribose + H2O => AMP + 2 H+ + ribose-5-phosphate  (cytosol)
   Genes: stv:V470_05155

62. Gtp Diphosphokinase (rxn33193_c), EC 2.7.6.5
   ATP + GTP <=> AMP + 2 H+ + Guanosine 5'-triphosphate,3'-diphosphate  (cytosol)
   Genes: stv:V470_04340 or stv:V470_07360 or flu:CHH17_07975

63. Guanosine-5'-Triphosphate,3'-Diphosphate Pyrophosphatase (rxn33412_c), EC 3.6.1.11, 3.6.1.40
   Guanosine 5'-triphosphate,3'-diphosphate + H2O => Guanosine 3',5'-bis(diphosphate) + Phosphate + H+  (cytosol)
   Genes: tav:G4V39_10830

64. Guanosine-3',5'-bis(diphosphate) 3'-pyrophosphohydrolase (rxn33062_c), EC 3.1.7.2
   H2O + Guanosine 3',5'-bis(diphosphate) => PPi + GDP  (cytosol)
   Genes: stv:V470_07360

65. Adenylokinase (rxn27685_c), EC 2.7.4.3
   ATP + AMP + H+ <=> 2 ADP  (cytosol)
   Genes: ctyk:CTK_C23050 or sor:SOR_1757

66. P1,P4-Bis(5'-nucleosyl)-tetraphosphate nucleotidohydrolase (rxn02020_c), EC 3.6.1.17
   XppppX + H2O => H+ + XMP + XTP  (cytosol)
   Genes: ttn:TTX_1445

67. XTP pyrophosphohydrolase (rxn01962_c), EC 3.6.1.-, 3.6.1.19, 3.6.1.66
   XTP + H2O => PPi + 2 H+ + XMP  (cytosol)
   Genes: ntr:B0W44_04475 or sor:SOR_0347

68. Bis(5'-Nucleosyl)-Tetraphosphatase (Asymmetrical) (rxn32324_c), EC 3.6.1.17
   GppppG + H2O => GTP + H+ + GMP  (cytosol)
   Genes: ttn:TTX_1445

69. ATP:IDP phosphotransferase (rxn33573_c), EC 2.7.4.6
   ATP + IDP <=> ADP + ITP  (cytosol)
   Genes: sor:SOR_1711

70. Inosine 5'-triphosphate pyrophosphohydrolase (rxn32148_c), EC 3.6.1.-, 3.6.1.19, 3.6.1.8
   H2O + ITP => IMP + PPi + 2 H+  (cytosol)
   Genes: ntr:B0W44_04475 or sor:SOR_0347

71. ATP:ADP phosphatransferase (rxn14393_c)
   =>
   Genes: sor:SOR_1711 Closed in the default model.

72. Gdp Phosphotransferase (rxn33024_c), EC 2.7.4.6
   ATP + GDP <=> ADP + GTP  (cytosol)
   Genes: sor:SOR_1711

73. Atp:Didp Phosphotransferase (rxn02517_c), EC 2.7.4.6
   dIDP + ATP <=> dITP + ADP  (cytosol)
   Genes: sor:SOR_1711

74. 2'-Deoxyinosine-5'-triphosphate pyrophosphohydrolase (rxn02518_c), EC 3.6.1.-, 3.6.1.19
   dITP + H2O => dIMP + PPi + 2 H+  (cytosol)
   Genes: ntr:B0W44_04475 or sor:SOR_0347

75. Phosphoribosylaminoimidazole-Succinocarboxamide Synthetase (rxn37546_c), EC 6.3.2.6
   ATP + L-Aspartate + 5'-Phosphoribosyl-4-carboxy-5-aminoimidazole => ADP + Phosphate + 2 H+ + SAICAR  (cytosol)
   Genes: sor:SOR_0041